# Cardiolipin Biosynthesis CL(18:2(9Z,12Z)/16:0/16:0/22:5(7Z,10Z,13Z,16Z,19Z)) (SMP0294485, PW300113)

Organism: Mus musculus
Category: Metabolite Pathway / Metabolic
Propagated by homology from PW218542

## Description
Cardiolipin (CL) is an important component of the inner mitochondrial membrane where it constitutes about 20% of the total lipid composition. It is essential for the optimal function of numerous enzymes that are involved in mitochondrial energy metabolism (Wikipedia). Cardiolipin biosynthesis occurs mainly in the mitochondria, but there also exists an alternative synthesis route for CDP-diacylglycerol that takes place in the endoplasmic reticulum. This second route may supplement this pathway. All membrane-localized enzymes are coloured dark green in the image. First, dihydroxyacetone phosphate (or glycerone phosphate) from glycolysis is used by the cytosolic enzyme glycerol-3-phosphate dehydrogenase [NAD(+)] to synthesize sn-glycerol 3-phosphate. Second, the mitochondrial outer membrane enzyme glycerol-3-phosphate acyltransferase esterifies an acyl-group to the sn-1 position of sn-glycerol 3-phosphate to form 1-acyl-sn-glycerol 3-phosphate (lysophosphatidic acid or LPA). Third, the enzyme 1-acyl-sn-glycerol-3-phosphate acyltransferase converts LPA into phosphatidic acid (PA or 1,2-diacyl-sn-glycerol 3-phosphate) by esterifying an acyl-group to the sn-2 position of the glycerol backbone. PA is then transferred to the inner mitochondrial membrane to continue cardiolipin synthesis. Fourth, magnesium-dependent phosphatidate cytidylyltransferase catalyzes the conversion of PA into CDP-diacylglycerol. Fifth, CDP-diacylglycerol--glycerol-3-phosphate 3-phosphatidyltransferase synthesizes phosphatidylglycerophosphate (PGP). Sixth, phosphatidylglycerophosphatase and protein-tyrosine phosphatase dephosphorylates PGP to form phosphatidylglycerol (PG). Last, cardiolipin synthase catalyzes the synthesis of cardiolipin by transferring a phosphatidyl group from a second CDP-diacylglycerol to PG. It requires a divalent metal cation cofactor.

## Proteins
Glycerol-3-phosphate dehydrogenase [NAD(+)], cytoplasmic (Gpd1, P13707); Glycerol-3-phosphate dehydrogenase [NAD(+)], cytoplasmic (Gpd1, Q5DTS5); 1-Acyl-sn-glycerol-3-phosphate acyltransferase epsilon (Agpat5, Q9D1E8); 1-acyl-sn-glycerol-3-phosphate acyltransferase epsilon (Agpat5, Q8CGN6); Phosphatidate cytidylyltransferase 2 (Cds2, Q99L43); Phosphatidate cytidylyltransferase 2 (Cds2, Q6NSU1); CDP-diacylglycerol--glycerol-3-phosphate 3-phosphatidyltransferase, mitochondrial (Pgs1, Q8BHF7); CDP-diacylglycerol--glycerol-3-phosphate 3-phosphatidyltransferase, mitochondrial (Pgs1, Q8R4R7); Phosphatidylglycerophosphatase and protein-tyrosine phosphatase 1 (Ptpmt1, Q66GT5); Phosphatidylglycerophosphatase and protein-tyrosine phosphatase 1 (Ptpmt1, Q9D622); Glycerol-3-phosphate acyltransferase; Cardiolipin synthase

## Genes in the diagram
Gpam, Crls1

## Metabolites
CDP-DG(16:0/22:5(7Z,10Z,13Z,16Z,19Z)); CDP-DG(18:2(9Z,12Z)/16:0); Coenzyme A; Cytidine monophosphate; Cytidine triphosphate; Dihydroxyacetone phosphate; Glycerol 3-phosphate; Hydrogen Ion; Linoleoyl-CoA; LysoPA(18:2(9Z,12Z)/0:0); NAD; NADH; PA(18:2(9Z,12Z)/16:0); PG(16:0/16:0); PGP(18:2(9Z,12Z)/16:0); Phosphate; Pyrophosphate; Water

## Reactions among these elements
1. Cytidine triphosphate + PA(18:2(9Z,12Z)/16:0) => Pyrophosphate + CDP-DG(18:2(9Z,12Z)/16:0); catalyst: Phosphatidate cytidylyltransferase 2 (Cds2)
2. Dihydroxyacetone phosphate + NADH => Glycerol 3-phosphate + NAD; catalyst: Glycerol-3-phosphate dehydrogenase [NAD(+)], cytoplasmic (Gpd1)
3. CDP-DG(18:2(9Z,12Z)/16:0) + Glycerol 3-phosphate => PGP(18:2(9Z,12Z)/16:0) + Cytidine monophosphate; catalyst: CDP-diacylglycerol--glycerol-3-phosphate 3-phosphatidyltransferase, mitochondrial (Pgs1)
4. Linoleoyl-CoA + Glycerol 3-phosphate => Coenzyme A + LysoPA(18:2(9Z,12Z)/0:0); catalyst: Glycerol-3-phosphate acyltransferase (Gpam), glycerol-3-phosphate acyltransferase

## References
PMID 3027100, PMID 3755721, PMID 3015943, PMID 1721057, PMID 16682971, PMID 16141072